One subsystem of C_beijerinckii_13821 (DriesClose/Validation-PaRMMoSaHN), a genome-scale metabolic model of an organism or community that the file does not name: 16 reactions and 4 genes.

1. ATP:2'-deoxy-5-hydroxymethylcytidine-5'-diphosphate phosphotransferase, EC 2.7.4.6
   ATP + 2'-Deoxy-5-hydroxymethylcytidine-5'-diphosphate <-> ADP + 2'-Deoxy-5-hydroxymethylcytidine-5'-triphosphate  (cytosol)
   Genes: EGBHEG_10225
   KEGG R00139; MetaNetX MNXR106405

2. ATP:5-hydroxymethyldeoxycytidylate phosphotransferase, EC 2.7.4.13, 2.7.4.12
   ADP + 2'-Deoxy-5-hydroxymethylcytidine-5'-diphosphate <-> H+ + ATP + 5-Hydroxymethyldeoxycytidylate  (cytosol)
   Genes: EGBHEG_19370
   KEGG R00140; MetaNetX MNXR106406

3. ATP:UDP phosphotransferase, EC 2.7.4.6
   ATP + UDP <-> ADP + UTP  (cytosol)
   Genes: EGBHEG_10225
   KEGG R00156; MetaNetX MNXR101935

4. ATP:GDP phosphotransferase, EC 2.7.4.6
   ATP + GDP <-> ADP + GTP  (cytosol)
   Genes: EGBHEG_10225
   KEGG R00330; MetaNetX MNXR96119

5. ATP:nucleoside-diphosphate phosphotransferase, EC 2.7.4.6
   ATP + NDP <-> ADP + NTP  (cytosol)
   Genes: EGBHEG_10225
   KEGG R00331; MetaNetX MNXR106478

6. ATP:CDP phosphotransferase, EC 2.7.4.6
   ATP + CDP <-> ADP + CTP  (cytosol)
   Genes: EGBHEG_10225
   KEGG R00570; MetaNetX MNXR101936

7. ATP:IDP phosphotransferase, EC 2.7.4.6
   ATP + IDP <-> ADP + ITP  (cytosol)
   Genes: EGBHEG_10225
   KEGG R00722; MetaNetX MNXR101941

8. ATP:dAMP phosphotransferase, EC 2.7.4.3
   H+ + ATP + dAMP <-> ADP + dADP  (cytosol)
   Genes: EGBHEG_19370 or EGBHEG_24165
   KEGG R01547; MetaNetX MNXR96117

9. ATP:dADP phosphotransferase, EC 2.7.4.6
   ATP + dADP <-> ADP + dATP  (cytosol)
   Genes: EGBHEG_10225
   KEGG R01137; MetaNetX MNXR101940

10. ATP:(d)GMP phosphotransferase, EC 2.7.4.8
   H+ + ATP + dGMP <-> ADP + dGDP  (cytosol)
   Genes: EGBHEG_19370
   KEGG R02090; MetaNetX MNXR97320

11. ATP:dGDP phosphotransferase, EC 2.7.4.6
   ATP + dGDP <-> ADP + dGTP  (cytosol)
   Genes: EGBHEG_10225
   KEGG R01857; MetaNetX MNXR96118

12. ATP:dTMP phosphotransferase, EC 2.7.4.12, 2.7.4.13, 2.7.4.9
   H+ + ATP + dTMP <-> ADP + dTDP  (cytosol)
   Genes: EGBHEG_19370 or EGBHEG_24465
   KEGG R02094; MetaNetX MNXR97804

13. ATP:dTDP phosphotransferase, EC 2.7.4.6
   ATP + dTDP <-> ADP + TTP  (cytosol)
   Genes: EGBHEG_10225
   KEGG R02093; MetaNetX MNXR101937

14. ATP:dCDP phosphotransferase, EC 2.7.4.6
   ATP + dCDP <-> ADP + dCTP  (cytosol)
   Genes: EGBHEG_10225
   KEGG R02326; MetaNetX MNXR101939

15. ATP:dUDP phosphotransferase, EC 2.7.4.6
   ATP + dUDP <-> ADP + dUTP  (cytosol)
   Genes: EGBHEG_10225
   KEGG R02331; MetaNetX MNXR101938

16. ATP:dIDP phosphotransferase, EC 2.7.4.6
   ATP + dIDP <-> ADP + dITP  (cytosol)
   Genes: EGBHEG_10225
   KEGG R03530; MetaNetX MNXR101934

Subsystem: purine deoxyribonucleosides salvage